One subsystem of SRR9219946.asm1 (Gibbons-Lab/2021_microbiome_course_data), a genome-scale metabolic model of an organism or community that the file does not name: 3 reactions and 4 genes.
The model file names no subsystems; reactions are grouped by the subsystem or pathway that their identifiers have in BiGG, VMH, KEGG or MetaCyc, so a group may be only a fragment of its pathway.

reaction | equation | compartment | EC | gene rule | PMID
6 aminopenicillanic acid transport via outer membrane porin | 6 Aminopenicillanic acid [extracellular space] <-> 6 Aminopenicillanic acid [periplasm] | several | - | k141_117_131 or k141_131_36 or k141_211_69 or k141_30_62 | -
Penicillin Amidase | H2O + Penicillin G C16H18N2O4S <-> 6 Aminopenicillanic acid + Phenylacetic acid | periplasm | 3.5.1.11 | - | -
Penicillin transport via outer membrane porin | Penicillin G C16H18N2O4S [extracellular space] <-> Penicillin G C16H18N2O4S [periplasm] | several | - | k141_117_131 or k141_131_36 or k141_211_69 or k141_30_62 | -

Subsystem: penicillin breakdown